Viral life cycle - HIV-1 - Corynebacterium diphtheriae CDCE 8392
KEGG pathway cdd03250
Organism: Corynebacterium diphtheriae CDCE 8392 (Prokaryotes > Bacteria > Actinomycetota > Corynebacterium)
Genes are placed on KEGG's reference pathway by orthology. The organism may not use every step.
Class: Genetic Information Processing > Information processing in viruses

Genes:
ppiA (CDCE8392_0022): peptidyl-prolyl cis-trans isomerase [K03767; EC 5.2.1.8]
